Biosynthesis of nucleotide sugars - Nitrosococcus halophilus
KEGG pathway nhl01250
Organism: Nitrosococcus halophilus (Prokaryotes > Bacteria > other Gammaproteobacteria > Nitrosococcus)
Derived from the reference map by orthology, which does not show that the pathway is active here.
Class: Pathway map

[UDP-MurNAc biosynthesis, Fru-6P => UDP-MurNAc (module M00995, complete in this genome)]
1. D-Fructose 6-phosphate => D-Glucosamine 6-phosphate. L-Glutamine + D-Fructose 6-phosphate <=> L-Glutamate + D-Glucosamine 6-phosphate (R00768, EC 2.6.1.16). Catalysed by glutamine---fructose-6-phosphate transaminase (isomerizing): Nhal_3943.
2. D-Glucosamine 6-phosphate => alpha-D-Glucosamine 1-phosphate. alpha-D-Glucosamine 1-phosphate <=> D-Glucosamine 6-phosphate (R02060, EC 5.4.2.10). Catalysed by phosphoglucosamine mutase: Nhal_3703.
3. alpha-D-Glucosamine 1-phosphate => N-Acetyl-alpha-D-glucosamine 1-phosphate. Acetyl-CoA + alpha-D-Glucosamine 1-phosphate <=> CoA + N-Acetyl-alpha-D-glucosamine 1-phosphate (R05332, EC 2.3.1.157). Catalysed by bifunctional UDP-N-acetylglucosamine pyrophosphorylase / glucosamine-1-phosphate N-acetyltransferase: Nhal_3944.
4. N-Acetyl-alpha-D-glucosamine 1-phosphate => UDP-N-acetyl-alpha-D-glucosamine. UTP + N-Acetyl-alpha-D-glucosamine 1-phosphate <=> Diphosphate + UDP-N-acetyl-alpha-D-glucosamine (R00416, EC 2.7.7.23). Catalysed by bifunctional UDP-N-acetylglucosamine pyrophosphorylase / glucosamine-1-phosphate N-acetyltransferase: Nhal_3944.
5. UDP-N-acetyl-alpha-D-glucosamine => UDP-N-acetyl-3-(1-carboxyvinyl)-D-glucosamine. Phosphoenolpyruvate + UDP-N-acetyl-alpha-D-glucosamine <=> UDP-N-acetyl-3-(1-carboxyvinyl)-D-glucosamine + Orthophosphate (R00660, EC 2.5.1.7). Catalysed by UDP-N-acetylglucosamine 1-carboxyvinyltransferase: Nhal_0349.
6. UDP-N-acetyl-3-(1-carboxyvinyl)-D-glucosamine => UDP-N-acetylmuramate. UDP-N-acetylmuramate + NAD+ <=> UDP-N-acetyl-3-(1-carboxyvinyl)-D-glucosamine + NADH + H+ (R03191, EC 1.3.1.98). Catalysed by UDP-N-acetylmuramate dehydrogenase: Nhal_0492. Alternatively: UDP-N-acetylmuramate + NADP+ <=> UDP-N-acetyl-3-(1-carboxyvinyl)-D-glucosamine + NADPH + H+ (R03192, EC 1.3.1.98). Catalysed by UDP-N-acetylmuramate dehydrogenase: Nhal_0492.

[ADP-LDmanHep biosynthesis, sedoheptulose-7P => ADP-LDmanHep (module M00064, complete in this genome)]
1. Sedoheptulose 7-phosphate <=> D-glycero-beta-D-manno-Heptose 7-phosphate (R05645, EC 5.3.1.28). Catalysed by D-sedoheptulose 7-phosphate isomerase: Nhal_0473, Nhal_1320, Nhal_1358.
2. D-glycero-beta-D-manno-Heptose 7-phosphate => D-glycero-beta-D-manno-Heptose 1,7-bisphosphate. ATP + D-glycero-beta-D-manno-Heptose 7-phosphate <=> ADP + D-glycero-beta-D-manno-Heptose 1,7-bisphosphate (R05646, EC 2.7.1.167). Catalysed by D-beta-D-heptose 7-phosphate kinase / D-beta-D-heptose 1-phosphate adenosyltransferase: Nhal_1321, Nhal_3502.
3. D-glycero-beta-D-manno-Heptose 1,7-bisphosphate => D-glycero-beta-D-manno-Heptose 1-phosphate. D-glycero-beta-D-manno-Heptose 1,7-bisphosphate + H2O <=> D-glycero-beta-D-manno-Heptose 1-phosphate + Orthophosphate (R05647, EC 3.1.3.82). Catalysed by D-glycero-D-manno-heptose 1,7-bisphosphate phosphatase: Nhal_0220.
4. D-glycero-beta-D-manno-Heptose 1-phosphate => ADP-D-glycero-beta-D-manno-heptose. ATP + D-glycero-beta-D-manno-Heptose 1-phosphate <=> Diphosphate + ADP-D-glycero-beta-D-manno-heptose (R05644, EC 2.7.7.70). Catalysed by D-beta-D-heptose 7-phosphate kinase / D-beta-D-heptose 1-phosphate adenosyltransferase: Nhal_1321, Nhal_3502.
5. ADP-D-glycero-beta-D-manno-heptose <=> ADP-L-glycero-beta-D-manno-heptose (R05176, EC 5.1.3.20). Catalysed by ADP-L-glycero-D-manno-heptose 6-epimerase: Nhal_3503.

[CMP-KDO biosynthesis, ribulose-5P => CMP-KDO (module M00063, complete in this genome)]
1. D-Ribulose 5-phosphate => D-Arabinose 5-phosphate. D-Arabinose 5-phosphate <=> D-Ribulose 5-phosphate (R01530, EC 5.3.1.13). Catalysed by arabinose-5-phosphate isomerase: Nhal_0339.
2. D-Arabinose 5-phosphate => 3-Deoxy-D-manno-octulosonate 8-phosphate. 3-Deoxy-D-manno-octulosonate 8-phosphate + Orthophosphate <=> Phosphoenolpyruvate + D-Arabinose 5-phosphate + H2O (R03254, EC 2.5.1.55). Catalysed by 2-dehydro-3-deoxyphosphooctonate aldolase (KDO 8-P synthase): Nhal_2678.
3. 3-Deoxy-D-manno-octulosonate 8-phosphate => 3-Deoxy-D-manno-octulosonate. 3-Deoxy-D-manno-octulosonate 8-phosphate + H2O <=> 3-Deoxy-D-manno-octulosonate + Orthophosphate (R03350, EC 3.1.3.45). Catalysed by 3-deoxy-D-manno-octulosonate 8-phosphate phosphatase (KDO 8-P phosphatase): Nhal_0338.
4. 3-Deoxy-D-manno-octulosonate => CMP-3-deoxy-D-manno-octulosonate. CTP + 3-Deoxy-D-manno-octulosonate <=> Diphosphate + CMP-3-deoxy-D-manno-octulosonate (R03351, EC 2.7.7.38). Catalysed by 3-deoxy-manno-octulosonate cytidylyltransferase (CMP-KDO synthetase): Nhal_3414.

[dTDP-L-Rha biosynthesis, Glc-1P => dTDP-L-Rha (module M00793, complete in this genome)]
1. D-Glucose 1-phosphate => dTDP-glucose. dTTP + D-Glucose 1-phosphate <=> Diphosphate + dTDP-glucose (R02328, EC 2.7.7.24). Catalysed by glucose-1-phosphate thymidylyltransferase: Nhal_2217.
2. dTDP-glucose => dTDP-4-oxo-6-deoxy-D-glucose. dTDP-glucose <=> dTDP-4-oxo-6-deoxy-D-glucose + H2O (R06513, EC 4.2.1.46). Catalysed by dTDP-glucose 4,6-dehydratase: Nhal_2216.
3. dTDP-4-oxo-6-deoxy-D-glucose <=> dTDP-4-dehydro-beta-L-rhamnose (R06514, EC 5.1.3.13). Catalysed by dTDP-4-dehydrorhamnose 3,5-epimerase: Nhal_2218.
4. dTDP-4-dehydro-beta-L-rhamnose => dTDP-L-rhamnose. dTDP-L-rhamnose + NADP+ <=> dTDP-4-dehydro-beta-L-rhamnose + NADPH + H+ (R02777, EC 1.1.1.133). Catalysed by dTDP-4-dehydrorhamnose reductase: Nhal_2219.

[UDP-Glc biosynthesis, Glc => UDP-Glc (module M00549, complete in this genome)]
1. alpha-D-Glucose => alpha-D-Glucose 6-phosphate. ATP + alpha-D-Glucose <=> ADP + alpha-D-Glucose 6-phosphate (R01786, EC 2.7.1.2). Catalysed by glucokinase: Nhal_3052.
2. alpha-D-Glucose 6-phosphate => D-Glucose 1-phosphate. D-Glucose 1-phosphate <=> alpha-D-Glucose 6-phosphate (R00959, EC 5.4.2.2). Catalysed by phosphoglucomutase: Nhal_2091; phosphomannomutase / phosphoglucomutase: Nhal_3802.
3. D-Glucose 1-phosphate => UDP-glucose. UTP + D-Glucose 1-phosphate <=> Diphosphate + UDP-glucose (R00289, EC 2.7.7.9). Catalysed by UTP--glucose-1-phosphate uridylyltransferase: Nhal_2429.

[GDP-Man biosynthesis, Fru-6P => GDP-Man (module M01000, complete in this genome)]
1. D-Fructose 6-phosphate <=> D-Mannose 6-phosphate. D-Mannose 6-phosphate <=> D-Fructose 6-phosphate (R00772, EC 5.3.1.8). Catalysed by mannose-1-phosphate guanylyltransferase / mannose-6-phosphate isomerase: Nhal_0695.
2. D-Mannose 6-phosphate <=> D-Mannose 1-phosphate (R01818, EC 5.4.2.8). Catalysed by phosphomannomutase / phosphoglucomutase: Nhal_3802.
3. D-Mannose 1-phosphate => GDP-mannose. GTP + D-Mannose 1-phosphate <=> Diphosphate + GDP-mannose (R00885, EC 2.7.7.13). Catalysed by mannose-1-phosphate guanylyltransferase / mannose-6-phosphate isomerase: Nhal_0695.

[GDP-L-Fuc biosynthesis, GDP-Man => GDP-L-Fuc (module M01016, complete in this genome)]
1. GDP-mannose => GDP-4-dehydro-6-deoxy-D-mannose. GDP-mannose <=> GDP-4-dehydro-6-deoxy-D-mannose + H2O (R00888, EC 4.2.1.47). Catalysed by GDPmannose 4,6-dehydratase: Nhal_1331.
2. GDP-4-dehydro-6-deoxy-D-mannose => GDP-L-fucose. GDP-L-fucose + NADP+ <=> GDP-4-dehydro-6-deoxy-D-mannose + NADPH + H+ (R05692, EC 1.1.1.271). Catalysed by GDP-L-fucose synthase: Nhal_1333.

[UDP-GlcA/GalA biosynthesis, UDP-Glc => UDP-GlcA => UDP-GalA (module M00999, complete in this genome)]
1. UDP-glucose => UDP-glucuronate. UDP-glucose + H2O + 2 NAD+ <=> UDP-glucuronate + 2 NADH + 2 H+ (R00286, EC 1.1.1.22). Catalysed by UDPglucose 6-dehydrogenase: Nhal_3283.
2. UDP-glucuronate <=> UDP-D-galacturonate (R01385, EC 5.1.3.6). Catalysed by UDP-glucuronate 4-epimerase: Nhal_0564.

[UDP-Galf biosynthesis, UDP-Glc => UDP-Galf (module M01004, complete in this genome)]
1. UDP-glucose <=> UDP-alpha-D-galactose (R00291, EC 5.1.3.2). Catalysed by UDP-glucose 4-epimerase: Nhal_2370.
2. UDP-alpha-D-galactose <=> UDP-alpha-D-galactofuranose (R00505, EC 5.4.99.9). Catalysed by UDP-galactopyranose mutase: Nhal_0614.

[UDP-MurNAc biosynthesis, anhMurNAc => UDP-MurNAc (module M00996, partly present)]
1. 1,6-Anhydro-N-acetyl-beta-muramate => N-Acetylmuramic acid 6-phosphate. ATP + 1,6-Anhydro-N-acetyl-beta-muramate + H2O <=> ADP + N-Acetylmuramic acid 6-phosphate (R12755, EC 2.7.1.170). Catalysed by anhydro-N-acetylmuramic acid kinase: Nhal_1102.
2. N-Acetylmuramic acid 6-phosphate => N-Acetylmuramate. Reaction R11785. No gene is listed for this step.
3. N-Acetylmuramate => N-Acetylmuramic acid alpha-1-phosphate. N-Acetylmuramate + ATP <=> N-Acetylmuramic acid alpha-1-phosphate + ADP (R11024, EC 2.7.1.221). Catalysed by N-acetylmuramate 1-kinase: Nhal_2268.
4. N-Acetylmuramic acid alpha-1-phosphate => UDP-N-acetylmuramate. N-Acetylmuramic acid alpha-1-phosphate + UTP <=> UDP-N-acetylmuramate + Diphosphate (R11025, EC 2.7.7.99). Catalysed by N-acetyl-alpha-D-muramate 1-phosphate uridylyltransferase: Nhal_2269.

[GDP-DDmanHep biosynthesis, sedoheptulose-7P => GDP-DDmanHep (module M01028, partly present)]
1. Sedoheptulose 7-phosphate <=> D-glycero-alpha-D-manno-Heptose 7-phosphate (R09769, EC 5.3.1.28). Catalysed by D-sedoheptulose 7-phosphate isomerase: Nhal_0473, Nhal_1320, Nhal_1358.
2. D-glycero-alpha-D-manno-Heptose 7-phosphate => D-glycero-alpha-D-manno-Heptose 1,7-bisphosphate. Reaction R09770. No gene is listed for this step.
3. D-glycero-alpha-D-manno-Heptose 1,7-bisphosphate => D-glycero-alpha-D-manno-Heptose 1-phosphate. D-glycero-alpha-D-manno-Heptose 1,7-bisphosphate + H2O <=> D-glycero-alpha-D-manno-Heptose 1-phosphate + Orthophosphate (R09771, EC 3.1.3.83). Catalysed by D-glycero-D-manno-heptose 1,7-bisphosphate phosphatase: Nhal_0220.
4. D-glycero-alpha-D-manno-Heptose 1-phosphate => GDP-D-glycero-alpha-D-manno-heptose. Reaction R09772. No gene is listed for this step.

[UDP-GalNAcA biosynthesis, UDP-GlcNAc => UDP-GalNAcA (module M01036, partly present)]
1. UDP-N-acetyl-alpha-D-glucosamine => UDP-N-acetyl-2-amino-2-deoxy-D-glucuronate. UDP-N-acetyl-alpha-D-glucosamine + 2 NAD+ + H2O <=> UDP-N-acetyl-2-amino-2-deoxy-D-glucuronate + 2 NADH + 2 H+ (R00421, EC 1.1.1.136). Catalysed by UDP-N-acetyl-D-glucosamine/UDP-N-acetyl-D-galactosamine dehydrogenase: Nhal_0565.
2. UDP-N-acetyl-2-amino-2-deoxy-D-glucuronate <=> UDP-N-acetyl-D-galactosaminuronic acid. Reaction R08706. No gene is listed for this step.
3. From the substrate of step 1: UDP-N-acetyl-alpha-D-glucosamine <=> UDP-N-acetyl-D-galactosamine. Reaction R00418. No gene is listed for this step.
4. UDP-N-acetyl-D-galactosamine => UDP-N-acetyl-D-galactosaminuronic acid. UDP-N-acetyl-D-galactosamine + 2 NAD+ + H2O <=> UDP-N-acetyl-D-galactosaminuronic acid + 2 NADH + 2 H+ (R06894, EC 1.1.1.-). Catalysed by UDP-N-acetyl-D-glucosamine/UDP-N-acetyl-D-galactosamine dehydrogenase: Nhal_0565.

[Further reactions]
- UDP-N-acetyl-alpha-D-glucosamine => UDP-2-acetamido-2,6-dideoxy-beta-L-arabino-hexos-4-ulose. UDP-N-acetyl-alpha-D-glucosamine <=> UDP-2-acetamido-2,6-dideoxy-beta-L-arabino-hexos-4-ulose + H2O (R09697, EC 4.2.1.115). Catalysed by UDP-N-acetylglucosamine 4,6-dehydratase: Nhal_0393.
- UDP-2,4-bis(acetamido)-2,4,6-trideoxy-beta-L-altropyranose => 2,4-Bis(acetamido)-2,4,6-trideoxy-beta-L-altropyranose. UDP-2,4-bis(acetamido)-2,4,6-trideoxy-beta-L-altropyranose + H2O <=> 2,4-Bis(acetamido)-2,4,6-trideoxy-beta-L-altropyranose + UDP (R09834, EC 3.6.1.57). Catalysed by UDP-2,4-diacetamido-2,4,6-trideoxy-beta-L-altropyranose hydrolase: Nhal_0398.
- UDP-N-acetyl-alpha-D-glucosamine <=> UDP-N-acetyl-D-mannosamine (R00420, EC 5.1.3.14). Catalysed by UDP-N-acetylglucosamine 2-epimerase (non-hydrolysing): Nhal_3236.
- D-Glucose 1-phosphate => ADP-glucose. ATP + D-Glucose 1-phosphate <=> Diphosphate + ADP-glucose (R00948, EC 2.7.7.27). Catalysed by glucose-1-phosphate adenylyltransferase: Nhal_1098, Nhal_1499.
- alpha-D-Glucose 6-phosphate <=> D-Fructose 6-phosphate (R13199, EC 5.3.1.9). Catalysed by glucose-6-phosphate isomerase: Nhal_1096.
- UDP-L-arabinose <=> UDP-L-arabinofuranose (R09009, EC 5.4.99.9). Catalysed by UDP-galactopyranose mutase: Nhal_0614.
- N-Acetyl-D-glucosamine => N-Acetyl-alpha-D-glucosamine 1-phosphate. N-Acetyl-D-glucosamine + ATP <=> N-Acetyl-alpha-D-glucosamine 1-phosphate + ADP (R08968, EC 2.7.1.162, 2.7.1.-). Catalysed by N-acetylmuramate 1-kinase: Nhal_2268.
- D-Fructose => D-Fructose 6-phosphate. ATP + D-Fructose <=> ADP + D-Fructose 6-phosphate (R00760, EC 2.7.1.4). Catalysed by fructokinase: Nhal_3942.

[Modules complete in this genome]
- CMP-KDO biosynthesis, ribulose-5P => CMP-KDO (M00063)
- ADP-LDmanHep biosynthesis, sedoheptulose-7P => ADP-LDmanHep (M00064)
- UDP-Glc biosynthesis, Glc => UDP-Glc (M00549)
- dTDP-L-Rha biosynthesis, Glc-1P => dTDP-L-Rha (M00793)
- UDP-GlcNAc biosynthesis, prokaryotes, Fru-6P => UDP-GlcNAc (M00909)
- UDP-MurNAc biosynthesis, Fru-6P => UDP-MurNAc (M00995)
- GDP-L-Fuc biosynthesis, GDP-Man => GDP-L-Fuc (M01016)
- UDP-GlcA/GalA biosynthesis, UDP-Glc => UDP-GlcA => UDP-GalA (M00999)
- UDP-Galf biosynthesis, UDP-Glc => UDP-Galf (M01004)
- GDP-Man biosynthesis, Fru-6P => GDP-Man (M01000)
